pentose phosphate pathway (non-oxidative branch) II in an organism or community that the file does not name
Subsystem of GCA_030296915.1 (dienerlab/2026_strain_course), a genome-scale metabolic model of an organism or community that the file does not name. It holds 7 reactions and 7 genes.

- PPi + D-fructose-6-phosphate → Phosphate + H+ + D-fructose-1,6-bisphosphate in the cytosol. diphosphate:D-fructose-6-phosphate 1-phosphotransferase (EC 2.7.1.90), encoded by AP028031_1_251 or AP028031_1_852 or AP028031_1_97. KEGG R00764; MetaNetX MNXR106672.
- D-fructose-1,6-bisphosphate ⇌ Glycerone-phosphate + Glyceraldehyde3-phosphate in the cytosol. D-fructose-1,6-bisphosphate D-glyceraldehyde-3-phosphate-lyase (glycerone-phosphate-forming) (EC 4.1.2.13), encoded by AP028031_1_2074 or AP028031_1_2445 or AP028031_1_324. KEGG R01068; MetaNetX MNXR99459.
- Sedoheptulose 1,7-bisphosphate ⇌ Glycerone-phosphate + D-Erythrose4-phosphate in the cytosol. Sedoheptulose 1,7-bisphosphate D-glyceraldehyde-3-phosphate-lyase (EC 4.1.2.13), encoded by AP028031_1_2074 or AP028031_1_2445 or AP028031_1_324. KEGG R01829; MetaNetX MNXR99461.
- D-fructose-1-phosphate ⇌ Glycerone-phosphate + D-Glyceraldehyde in the cytosol. D-Fructose 1-phosphate D-glyceraldehyde-3-phosphate-lyase (EC 4.1.2.13), encoded by AP028031_1_2074 or AP028031_1_2445 or AP028031_1_324. KEGG R02568; MetaNetX MNXR99460.
- 1,6-di-O-phosphonato-beta-D-fructofuranose ⇌ Glycerone-phosphate + Glyceraldehyde3-phosphate in the cytosol. beta-D-fructose-1,6-bisphosphate D-glyceraldehyde-3-phosphate-lyase (glycerone-phosphate-forming) (EC 4.1.2.13), encoded by AP028031_1_2074 or AP028031_1_2445 or AP028031_1_324.
- D-Ribulose5-phosphate ⇌ D-Xylulose5-phosphate in the cytosol. D-Ribulose-5-phosphate 3-epimerase (EC 5.1.3.1), encoded by AP028031_1_2420. KEGG R01529; MetaNetX MNXR104083.
- PPi + 6-O-phosphonato-beta-D-fructofuranose → Phosphate + H+ + 1,6-di-O-phosphonato-beta-D-fructofuranose in the cytosol. diphosphate:beta-D-fructose-6-phosphate 1-phosphotransferase (EC 2.7.1.90), encoded by AP028031_1_251 or AP028031_1_852 or AP028031_1_97.

Genes: AP028031_1_251, AP028031_1_852, AP028031_1_97, AP028031_1_2074, AP028031_1_2445, AP028031_1_324, AP028031_1_2420